One subsystem of filtered-Reactions.tbl (DriesClose/Validation-PaRMMoSaHN), a genome-scale metabolic model of an organism or community that the file does not name: 5 reactions and 2 genes.

1. ATP:choline phosphotransferase, EC 2.7.1.32
   ATP + Choline -> H+ + ADP + Phosphocholine  (cytosol)
   Genes: MAHDIM_04490

2. CDP-choline:1,2-diacyl-sn-glycerol cholinephosphotransferase, EC 2.7.8.2, 2.7.8.16
   CDPcholine + 1,2-Diacyl-sn-glycerol -> H+ + CMP + Lecithin  (cytosol)
   Genes: MAHDIM_10180

3. CDP-choline:1-alkyl-2-acetylglycerol cholinephosphotransferase, EC 2.7.8.2, 2.7.8.16
   CDPcholine + 1-Alkyl-2-acetyl-sn-glycerol <-> H+ + CMP + 2-Acetyl-1-alkyl-sn-glycero-3-phosphocholine  (cytosol)
   Genes: MAHDIM_10180

4. CMP-N-trimethyl-2-aminoethylphosphonate:1,2-diacylglycerol cholinephosphotransferase, EC 2.7.8.2, 2.7.8.16
   1,2-Diacyl-sn-glycerol + CMP-2-trimethylaminoethylphosphonate <-> H+ + CMP + Diacylglyceryl-2-trimethylaminoethylphosphonate  (cytosol)
   Genes: MAHDIM_10180

5. rxn07266, EC 2.7.8.2, 2.7.8.16
   CDPcholine + 1-Alkyl-2-acylglycerol <-> H+ + CMP + 1-Radyl-2-acyl-sn-glycero-3-phosphocholine  (cytosol)
   Genes: MAHDIM_10180

Subsystem: phosphatidylcholine biosynthesis I